A KEGG organism pathway
Organism: Enterobacter sp. R4-368 (Prokaryotes > Bacteria > Enterobacteria > Enterobacter)
Derived from the reference map by orthology, which does not show that the pathway is active here.

Reaction sequence 1
Step 1: L-Aspartate => 4-Phospho-L-aspartate. ATP + L-Aspartate <=> ADP + 4-Phospho-L-aspartate (R00480, EC 2.7.2.4). Catalysed by aspartate kinase: H650_03045, H650_16755; bifunctional aspartokinase / homoserine dehydrogenase 1: thrA (H650_18945); bifunctional aspartokinase / homoserine dehydrogenase 2: metL (H650_15820).
Step 2: 4-Phospho-L-aspartate => L-Aspartate 4-semialdehyde. L-Aspartate 4-semialdehyde + Orthophosphate + NADP+ <=> 4-Phospho-L-aspartate + NADPH + H+ (R02291, EC 1.2.1.11). Catalysed by aspartate-semialdehyde dehydrogenase: H650_13535.
Step 3: L-Aspartate 4-semialdehyde => (2S,4S)-4-Hydroxy-2,3,4,5-tetrahydrodipicolinate. L-Aspartate 4-semialdehyde + Pyruvate <=> (2S,4S)-4-Hydroxy-2,3,4,5-tetrahydrodipicolinate + H2O (R10147, EC 4.3.3.7). Catalysed by 4-hydroxy-tetrahydrodipicolinate synthase: H650_08165, H650_14650.
Step 4: (2S,4S)-4-Hydroxy-2,3,4,5-tetrahydrodipicolinate => 2,3,4,5-Tetrahydrodipicolinate. 2,3,4,5-Tetrahydrodipicolinate + NAD+ + H2O <=> (2S,4S)-4-Hydroxy-2,3,4,5-tetrahydrodipicolinate + NADH + H+ (R04198, EC 1.17.1.8). Catalysed by 4-hydroxy-tetrahydrodipicolinate reductase: H650_19045. Alternatively: 2,3,4,5-Tetrahydrodipicolinate + NADP+ + H2O <=> (2S,4S)-4-Hydroxy-2,3,4,5-tetrahydrodipicolinate + NADPH + H+ (R04199, EC 1.17.1.8). Catalysed by 4-hydroxy-tetrahydrodipicolinate reductase: H650_19045.
Step 5: 2,3,4,5-Tetrahydrodipicolinate => N-Succinyl-2-L-amino-6-oxoheptanedioate. Succinyl-CoA + 2,3,4,5-Tetrahydrodipicolinate + H2O <=> CoA + N-Succinyl-2-L-amino-6-oxoheptanedioate (R04365, EC 2.3.1.117). Catalysed by 2,3,4,5-tetrahydropyridine-2,6-dicarboxylate N-succinyltransferase: dapD (H650_19610).
Step 6: N-Succinyl-2-L-amino-6-oxoheptanedioate <=> N-Succinyl-LL-2,6-diaminoheptanedioate. N-Succinyl-LL-2,6-diaminoheptanedioate + 2-Oxoglutarate <=> N-Succinyl-2-L-amino-6-oxoheptanedioate + L-Glutamate (R04475, EC 2.6.1.17). Catalysed by acetylornithine/N-succinyldiaminopimelate aminotransferase: argD (H650_13265).
Step 7: N-Succinyl-LL-2,6-diaminoheptanedioate => LL-2,6-Diaminoheptanedioate. N-Succinyl-LL-2,6-diaminoheptanedioate + H2O <=> Succinate + LL-2,6-Diaminoheptanedioate (R02734, EC 3.5.1.18). Catalysed by succinyl-diaminopimelate desuccinylase: H650_08130.
Step 8: LL-2,6-Diaminoheptanedioate <=> meso-2,6-Diaminoheptanedioate (R02735, EC 5.1.1.7). Catalysed by diaminopimelate epimerase: dapF (H650_16185).
Step 9: meso-2,6-Diaminoheptanedioate => L-Lysine. meso-2,6-Diaminoheptanedioate <=> L-Lysine + CO2 (R00451, EC 4.1.1.20). Catalysed by diaminopimelate decarboxylase: H650_10430.

Further reactions
  meso-2,6-Diaminoheptanedioate => UDP-N-acetylmuramoyl-L-alanyl-gamma-D-glutamyl-meso-2,6-diaminopimelate. ATP + UDP-N-acetylmuramoyl-L-alanyl-D-glutamate + meso-2,6-Diaminoheptanedioate <=> ADP + Orthophosphate + UDP-N-acetylmuramoyl-L-alanyl-gamma-D-glutamyl-meso-2,6-diaminopimelate (R02788, EC 6.3.2.13). Catalysed by UDP-N-acetylmuramoyl-L-alanyl-D-glutamate--2,6-diaminopimelate ligase: murE (H650_19255).
  UDP-N-acetylmuramoyl-L-alanyl-gamma-D-glutamyl-meso-2,6-diaminopimelate => UDP-N-acetylmuramoyl-L-alanyl-D-glutamyl-6-carboxy-L-lysyl-D-alanyl-D-alanine. ATP + UDP-N-acetylmuramoyl-L-alanyl-gamma-D-glutamyl-meso-2,6-diaminopimelate + D-Alanyl-D-alanine <=> ADP + Orthophosphate + UDP-N-acetylmuramoyl-L-alanyl-D-glutamyl-6-carboxy-L-lysyl-D-alanyl-D-alanine (R04617, EC 6.3.2.10). Catalysed by UDP-N-acetylmuramoyl-tripeptide--D-alanyl-D-alanine ligase: murF (H650_19260).
  L-Homoserine <=> L-Aspartate 4-semialdehyde. L-Homoserine + NAD+ <=> L-Aspartate 4-semialdehyde + NADH + H+ (R01773, EC 1.1.1.3). Catalysed by bifunctional aspartokinase / homoserine dehydrogenase 1: thrA; bifunctional aspartokinase / homoserine dehydrogenase 2: metL.
  L-Homoserine <=> L-Aspartate 4-semialdehyde. L-Homoserine + NADP+ <=> L-Aspartate 4-semialdehyde + NADPH + H+ (R01775, EC 1.1.1.3). Catalysed by bifunctional aspartokinase / homoserine dehydrogenase 1: thrA; bifunctional aspartokinase / homoserine dehydrogenase 2: metL.

This pathway is Lysine biosynthesis - Enterobacter sp. R4-368.
KEGG pathway enr00300
Class: Metabolism > Amino acid metabolism

Modules complete in this genome
  Lysine biosynthesis, succinyl-DAP pathway, aspartate => lysine (M00016)
